model (Unsaif/metabolic_modelling_advancements): Lipopolysaccharide Biosynthesis / Recycling
Organism: an organism or community that the file does not name
4 reactions.
The model file names no subsystems; reactions are grouped by the subsystem or pathway that their identifiers have in BiGG, VMH, KEGG or MetaCyc, so a group may be only a fragment of its pathway.

reaction | equation | compartment | EC | gene rule | PMID
OGLT: Galactosyltransferase LPS O antigen biosynthesis | Undecaprenyl phosphate + UDPgalactose -> UMP + Undecaprenyl-diphosphate-galactose | cytosol | - | - | -
ORLT: Rhamnosyl transferase LPS O antigen biosynthesis | DTDP-L-rhamnose + Undecaprenyl-diphosphate-galactose -> DTDP + H+ + Undecaprenyl-diphosphate-galactose-rhamnose | cytosol | - | - | -
OMLT: Mannosyl transferase LPS O antigen biosynthesis | GDP-D-mannose + Undecaprenyl-diphosphate-galactose-rhamnose -> GDP + H+ + Undecaprenyl-diphosphate-galactose-rhamnose-mannose | cytosol | - | - | -
OALT: Abequosyl transferase LPS O antigen biosynthesis | Undecaprenyl-diphosphate-galactose-rhamnose-mannose + CDP-abequose -> CDP + H+ + Undecaprenyl diphosphate galactose-rhamnose-mannose-abequose | cytosol | - | - | -